Clostridium difficile 630 (csbl/Jenior_CdifficileGENRE_2021): Pyrimidine metabolism
Organism: Clostridioides difficile 630
40 reactions and 35 genes.
The model file names no subsystems; reactions are grouped by the subsystem or pathway that their identifiers have in BiGG, VMH, KEGG or MetaCyc, so a group may be only a fragment of its pathway.

- ATP + CMP + H+ → ADP + CDP in the cytosol. ATP:CMP phosphotransferase (EC 2.7.4.14, 2.7.4.25), encoded by 272563_._8_._peg_._1906 or 272563_._8_._peg_._2144.
- CDP + trdrd → H2O + dCDP + trdox in the cytosol. 2'-Deoxycytidine diphosphate:oxidized-thioredoxin 2'-oxidoreductase (EC 1.17.4.1), encoded by 272563_._8_._peg_._3138 and 272563_._8_._peg_._3139.
- NADPH + H+ + trdox ⇌ NADP + trdrd in the cytosol. NADPH:oxidized-thioredoxin oxidoreductase (EC 1.6.4.5, 1.8.1.9), encoded by 272563_._8_._peg_._1769 or 272563_._8_._peg_._2227 or 272563_._8_._peg_._2471.
- CTP + trdrd → H2O + dCTP + trdox in the cytosol. 2'-Deoxyuridine 5'-triphosphate:oxydized-thioredoxin 2'-oxidoreductase (EC 1.17.4.2), encoded by 272563_._8_._peg_._123.
- 2 H2O + dCTP ⇌ PPi + NH3 + H+ + dUMP in the cytosol. dCTP aminohydrolase (dUMP-forming) (EC 3.5.4.30), encoded by 272563_._8_._peg_._2558.
- ATP + H+ + dUMP → ADP + dUDP in the cytosol. ATP:dUMP phosphotransferase (EC 2.7.4.4, 2.7.4.9), encoded by 272563_._8_._peg_._2713.
- H2O + dUMP → Phosphate + Deoxyuridine in the cytosol. 2'-Deoxyuridine 5'-monophosphate phosphohydrolase (EC 3.1.3.5), encoded by 272563_._8_._peg_._2660.
- Phosphate + Deoxyuridine ⇌ Uracil + deoxyribose-1-phosphate in the cytosol. deoxyuridine:orthophosphate 2-deoxy-D-ribosyltransferase (EC 2.4.2.1, 2.4.2.23, 2.4.2.3), encoded by 272563_._8_._peg_._1283 or 272563_._8_._peg_._1284.
- Uracil + ribose-5-phosphate → H2O + Pseudouridine 5'-phosphate in the cytosol. uracil hydro-lyase (adding D-ribose 5-phosphate;pseudouridine-5'-phosphate-forming) (EC 3.2.-.-, 4.2.1.70), encoded by 272563_._8_._peg_._2156 and 272563_._8_._peg_._2721 and 272563_._8_._peg_._425.
- Uracil + PRPP → PPi + H+ + UMP in the cytosol. UMP:diphosphate phospho-alpha-D-ribosyltransferase (EC 2.4.2.9), encoded by 272563_._8_._peg_._2720 and 272563_._8_._peg_._3645.
- H2O + UMP → Phosphate + Uridine in the cytosol. Uridine 5'-monophosphate phosphohydrolase (EC 3.1.3.5), encoded by 272563_._8_._peg_._2660.
- Phosphate + Uridine ⇌ Uracil + Ribose 1-phosphate in the cytosol. Uridine:phosphate alpha-D-ribosyltransferase (EC 2.4.2.2, 2.4.2.3), encoded by 272563_._8_._peg_._1284.
- Phosphate + Cytidine ⇌ Cytosine + Ribose 1-phosphate in the cytosol. Cytidine:orthophosphate alpha-D-ribosyltransferase (EC 2.4.2.2), encoded by 272563_._8_._peg_._1284.
- ATP + H+ + UMP → ADP + UDP in the cytosol. ATP:UMP phosphotransferase (EC 2.7.4.14, 2.7.4.22, 2.7.4.4), encoded by 272563_._8_._peg_._105 or 272563_._8_._peg_._2713.
- 5-10-Methylenetetrahydrofolate + dUMP → dTMP + Dihydrofolate in the cytosol. 5,10-Methylenetetrahydrofolate:dUMP C-methyltransferase (EC 2.1.1.45), no gene assigned.
- H2O + dTMP → Phosphate + Thymidine in the cytosol. Thymidylate 5'-phosphohydrolase (EC 3.1.3.35, 3.1.3.5), encoded by 272563_._8_._peg_._2660.
- ATP + H+ + dTMP → ADP + dTDP in the cytosol. ATP:dTMP phosphotransferase (EC 2.7.4.12, 2.7.4.13, 2.7.4.9), encoded by 272563_._8_._peg_._3718.
- UTP + trdrd → H2O + dUTP + trdox in the cytosol. 2'-Deoxyuridine 5'-triphosphate:oxydized-thioredoxin 2'-oxidoreductase (EC 1.17.4.2), encoded by 272563_._8_._peg_._123.
- H2O + dUTP → PPi + 2 H+ + dUMP in the cytosol. dUTP nucleotidohydrolase (EC 3.6.1.19, 3.6.1.23), no gene assigned.
- UDP + trdrd → H2O + dUDP + trdox in the cytosol. 2'-Deoxyuridine 5'-diphosphate:oxidized-thioredoxin 2'-oxidoreductase (EC 1.17.4.1), encoded by 272563_._8_._peg_._3138 and 272563_._8_._peg_._3139.
- Phosphate + Deoxycytidine → H2O + dCMP in the cytosol. 2'-Deoxycytidine 5'-monophosphate phosphohydrolase (EC 3.1.3.-, 3.1.3.5), encoded by 272563_._8_._peg_._2660.
- ATP + H+ + dCMP → ADP + dCDP in the cytosol. ATP:dCMP phosphotransferase (EC 2.7.4.14, 2.7.4.25), encoded by 272563_._8_._peg_._1906 or 272563_._8_._peg_._2144.
- H2O + H+ + dCMP → NH3 + dUMP in the cytosol. dCMP aminohydrolase (EC 3.5.4.12), encoded by 272563_._8_._peg_._1994 or 272563_._8_._peg_._3642.
- H2O + S-Dihydroorotate ⇌ H+ + N-Carbamoyl-L-aspartate in the cytosol. (S)-Dihydroorotate amidohydrolase (EC 3.5.2.3), encoded by 272563_._8_._peg_._1602.
- H2O + 2',3'-Cyclic CMP → H+ + 3'-CMP in the cytosol. 2',3'-Cyclic CMP 3'-nucleotidohydrolase (EC 3.1.4.16), encoded by 272563_._8_._peg_._217 or 272563_._8_._peg_._724 or 272563_._8_._peg_._725.
- H2O + CMP → Phosphate + Cytidine in the cytosol. Cytidine-5'-monophosphate phosphohydrolase (EC 3.1.3.5, 3.1.3.91), encoded by 272563_._8_._peg_._2660.
- ITP + Cytidine ⇌ CMP + H+ + IDP in the cytosol. ITP:cytidine 5'-phosphotransferase (EC 2.7.1.48), encoded by 272563_._8_._peg_._1906 or 272563_._8_._peg_._2144.
- H2O + H+ + Cytidine → NH3 + Uridine in the cytosol. Cytidine aminohydrolase (EC 3.5.4.5), encoded by 272563_._8_._peg_._2558 or 272563_._8_._peg_._757.
- H2O + 2',3'-Cyclic UMP → H+ + 3'-UMP in the cytosol. 2',3'-Cyclic UMP 3'-nucleotidohydrolase (EC 3.1.4.16), encoded by 272563_._8_._peg_._217 or 272563_._8_._peg_._724 or 272563_._8_._peg_._725.
- H2O + UppppU → UTP + H+ + UMP in the cytosol. P1,P4-bis(5'-uridyl)-tetraphosphate uridylohydrolase (EC 3.6.1.17), encoded by 272563_._8_._peg_._2568.
- H2O + ATP + L-Glutamine + UTP → ADP + Phosphate + L-Glutamate + CTP + 2 H+ in the cytosol. UTP:L-glutamine amido-ligase (ADP-forming) (EC 6.3.4.2), encoded by 272563_._8_._peg_._1873.
- ATP + NH3 + UTP → ADP + Phosphate + CTP + 2 H+ in the cytosol. UTP:ammonia ligase(ADP-forming) (EC 6.3.4.2), encoded by 272563_._8_._peg_._1873.
- H2O + 2 ATP + L-Glutamine + H2CO3 → 2 ADP + Phosphate + L-Glutamate + 2 H+ + Carbamoylphosphate in the cytosol. hydrogen-carbonate:L-glutamine amido-ligase (ADP-forming, carbamate-phosphorylating) (EC 6.3.5.5), no gene assigned.
- L-Aspartate + Carbamoylphosphate → Phosphate + H+ + N-Carbamoyl-L-aspartate in the cytosol. Carbamoyl-phosphate:L-aspartate carbamoyltransferase (EC 2.1.3.2), encoded by 272563_._8_._peg_._202.
- H2O + H+ + Deoxycytidine → NH3 + Deoxyuridine in the cytosol. Deoxycytidine aminohydrolase (EC 3.5.4.14, 3.5.4.5), encoded by 272563_._8_._peg_._2558 or 272563_._8_._peg_._757.
- H2O + Hydrouracil → H+ + 3-Ureidopropanoate in the cytosol. 5,6-Dihydrouracil amidohydrolase (EC 3.5.2.2), encoded by 272563_._8_._peg_._2190 or 272563_._8_._peg_._3329.
- H2O + Dihydrothymine → H+ + 3-Ureidoisobutyrate in the cytosol. 5,6-Dihydrothymine amidohydrolase (EC 3.5.2.2), encoded by 272563_._8_._peg_._2190 or 272563_._8_._peg_._3329.
- 2 H+ + Fumarate + S-Dihydroorotate ⇌ Succinate + Orotate in the cytosol. Fumarate dependent DHORD (EC 1.3.98.1), no gene assigned.
- PRPP + Orotate → PPi + H+ + Orotidylic acid in the cytosol. Orotidine-5'-phosphate:diphosphate phospho-alpha-D-ribosyl-transferase (EC 2.4.2.10), encoded by 272563_._8_._peg_._205 or 272563_._8_._peg_._238.
- H+ + Orotidylic acid → CO2 + UMP in the cytosol. orotidine-5'-phosphate carboxy-lyase (UMP-forming) (EC 4.1.1.23), encoded by 272563_._8_._peg_._3763.